One subsystem of iML1515_TFA (SchubertP/DeleteriousGenes), a genome-scale metabolic model of Escherichia coli str. K-12 substr. MG1655: 291 reactions and 231 genes (part 1 of 2).
The model file names no subsystems; reactions are grouped by the subsystem or pathway that their identifiers have in BiGG, VMH, KEGG or MetaCyc, so a group may be only a fragment of its pathway.

1. L(+)-tartrate dehydratase, EC 4.2.1.32
   L-tartrate -> H2O + Oxaloacetate + flux forward coupling for R_TARTD  (cytosol)
   Genes: ttdB [b3062] and ttdA [b3061]

2. 2-methylcitrate synthase, EC 2.3.3.5
   H2O + Oxaloacetate + Propanoyl-CoA -> 2-Methylcitrate + CoA + H+ + flux forward coupling for R_MCITS  (cytosol)
   Genes: prpC [b0333]

3. 2-methylcitrate dehydratase, EC 4.2.1.79
   2-Methylcitrate -> Cis-2-Methylaconitate + H2O + flux forward coupling for R_MCITD  (cytosol)
   Genes: prpD [b0334]

4. 2-methylisocitrate dehydratase, EC 4.2.1.99
   Cis-2-Methylaconitate + H2O -> Methylisocitrate + flux forward coupling for R_MICITDr  (cytosol)
   Genes: acnB [b0118]

5. Methylisocitrate lyase, EC 4.1.3.30
   Methylisocitrate -> Pyruvate + Succinate + flux forward coupling for R_MCITL2  (cytosol)
   Genes: prpB [b0331]

6. 2-dehydro-3-deoxy-6-phosphogalactonate aldolase (rev), EC 4.1.2.21, 4.1.2.55
   Glyceraldehyde 3-phosphate + Pyruvate -> 2-Dehydro-3-deoxy-D-galactonate 6-phosphate + flux reverse coupling for R_DDPGALA  (cytosol)
   Genes: dgoA [b4477]

7. 2-dehydro-3-deoxy-6-phosphogalactonate aldolase, EC 4.1.2.21, 4.1.2.55
   2-Dehydro-3-deoxy-D-galactonate 6-phosphate -> Glyceraldehyde 3-phosphate + Pyruvate + flux forward coupling for R_DDPGALA  (cytosol)
   Genes: dgoA [b4477]

8. Tagatose-bisphosphate aldolase (rev), EC 4.1.2.40
   Dihydroxyacetone phosphate + Glyceraldehyde 3-phosphate -> D-Tagatose 1,6-biphosphate + flux reverse coupling for R_TGBPA  (cytosol)
   Genes: (kbaZ [b3132] and kbaY [b3137]) or (gatZ [b2095] and gatY [b2096])

9. Tagatose-bisphosphate aldolase, EC 4.1.2.40
   D-Tagatose 1,6-biphosphate -> Dihydroxyacetone phosphate + Glyceraldehyde 3-phosphate + flux forward coupling for R_TGBPA  (cytosol)
   Genes: (kbaZ [b3132] and kbaY [b3137]) or (gatZ [b2095] and gatY [b2096])

10. Alkaline phosphatase, EC 3.1.3.1, 3.1.3.2
   Dihydroxyacetone phosphate + H2O -> Dihydroxyacetone + Phosphate + flux forward coupling for R_ALKP  (cytosol)
   Genes: yqaB [b2690]

11. Dihydroxyacetone phosphotransferase, EC 2.7.1.121
   Dihydroxyacetone + Phosphoenolpyruvate -> Dihydroxyacetone phosphate + Pyruvate + flux forward coupling for R_DHAPT  (cytosol)
   Genes: dhaK [b1200] and dhaM [b1198] and ptsI [b2416] and ptsH [b2415] and dhaL [b1199]

12. Rhamnulose-1-phosphate aldolase (rev), EC 4.1.2.19
   Dihydroxyacetone phosphate + L-Lactaldehyde -> L-Rhamnulose 1-phosphate + flux reverse coupling for R_RMPA  (cytosol)
   Genes: rhaD [b3902]

13. Rhamnulose-1-phosphate aldolase, EC 4.1.2.19
   L-Rhamnulose 1-phosphate -> Dihydroxyacetone phosphate + L-Lactaldehyde + flux forward coupling for R_RMPA  (cytosol)
   Genes: rhaD [b3902]

14. Glycerol-3-phosphate dehydrogenase (NADP) (rev), EC 1.1.1.94
   Dihydroxyacetone phosphate + H+ + NADPH -> Glycerol 3-phosphate + NADP+ + flux reverse coupling for R_G3PD2  (cytosol)
   Genes: gpsA [b3608]

15. Glycerol-3-phosphatase, EC 3.1.3.2, 3.1.3.21
   Glycerol 3-phosphate + H2O -> Glycerol + Phosphate + flux forward coupling for R_G3PT  (cytosol)
   Genes: ybiV [b0822] or umpH [b0675]

16. Glycerol kinase, EC 2.7.1.30
   ATP + Glycerol -> ADP + Glycerol 3-phosphate + H+ + flux forward coupling for R_GLYK  (cytosol)
   Genes: glpK [b3926]

17. Glycerol-3-phosphate dehydrogenase (NADP), EC 1.1.1.94
   Glycerol 3-phosphate + NADP+ -> Dihydroxyacetone phosphate + H+ + NADPH + flux forward coupling for R_G3PD2  (cytosol)
   Genes: gpsA [b3608]

18. L-fuculose 1-phosphate aldolase (rev), EC 4.1.2.17
   Dihydroxyacetone phosphate + L-Lactaldehyde -> L-Fuculose 1-phosphate + flux reverse coupling for R_FCLPA  (cytosol)
   Genes: ygbL [b2738] or fucA [b2800]

19. L-fuculose 1-phosphate aldolase, EC 4.1.2.17
   L-Fuculose 1-phosphate -> Dihydroxyacetone phosphate + L-Lactaldehyde + flux forward coupling for R_FCLPA  (cytosol)
   Genes: ygbL [b2738] or fucA [b2800]

20. Lacaldehyde reductase (S-propane-1,2-diol forming), EC 1.1.1.77
   H+ + L-Lactaldehyde + NADH -> (S)-Propane-1,2-diol + NAD+ + flux forward coupling for R_LCARS  (cytosol)
   Genes: fucO [b2799]

21. Lacaldehyde reductase (S-propane-1,2-diol forming) (rev), EC 1.1.1.77
   (S)-Propane-1,2-diol + NAD+ -> H+ + L-Lactaldehyde + NADH + flux reverse coupling for R_LCARS  (cytosol)
   Genes: fucO [b2799]

22. Lactaldehyde dehydrogenase, EC 1.2.1.22
   H2O + L-Lactaldehyde + NAD+ -> 2 H+ + L-Lactate + NADH + flux forward coupling for R_LCADi  (cytosol)
   Genes: aldA [b1415]

23. Lacaldehyde reductase (S-propane-1,2-diol forming)
   H+ + L-Lactaldehyde + NADPH -> (S)-Propane-1,2-diol + NADP+ + flux forward coupling for R_LCARSyi  (cytosol)
   Genes: yahK [b0325]

24. 2-keto-3-deoxy-L-rhamnonate aldolase (rev)
   L-Lactaldehyde + Pyruvate -> 2-dehydro-3-deoxy-L-rhamnonate + flux reverse coupling for R_LKDRA  (cytosol)
   Genes: yfaU [b2245]

25. 2-keto-3-deoxy-L-rhamnonate aldolase
   2-dehydro-3-deoxy-L-rhamnonate -> L-Lactaldehyde + Pyruvate + flux forward coupling for R_LKDRA  (cytosol)
   Genes: yfaU [b2245]

26. Methylisocitrate lyase (rev), EC 4.1.3.30
   Pyruvate + Succinate -> Methylisocitrate + flux reverse coupling for R_MCITL2  (cytosol)
   Genes: prpB [b0331]

27. 2-methylisocitrate dehydratase (rev), EC 4.2.1.99
   Methylisocitrate -> Cis-2-Methylaconitate + H2O + flux reverse coupling for R_MICITDr  (cytosol)
   Genes: acnB [b0118]

28. 2-dehydro-3-deoxy-D-arabinonate Aldolase (rev)
   Glycolaldehyde + Pyruvate -> 2-dehydro-3-deoxy-D-arabinonate + flux reverse coupling for R_2DDARAA  (cytosol)
   Genes: yjhH [b4298] or yagE [b0268]

29. 2-dehydro-3-deoxy-D-arabinonate Aldolase
   2-dehydro-3-deoxy-D-arabinonate -> Glycolaldehyde + Pyruvate + flux forward coupling for R_2DDARAA  (cytosol)
   Genes: yjhH [b4298] or yagE [b0268]

30. D-xylonate dehydratase (rev)
   2-dehydro-3-deoxy-D-arabinonate + H2O -> D-Xylonate + flux reverse coupling for R_DXYLTD  (cytosol)
   Genes: yagF [b0269] or yjhG [b4297]

31. D-xylonate dehydratase
   D-Xylonate -> 2-dehydro-3-deoxy-D-arabinonate + H2O + flux forward coupling for R_DXYLTD  (cytosol)
   Genes: yagF [b0269] or yjhG [b4297]

32. L-rhamnonate dehydratase (rev)
   H2O + 2-dehydro-3-deoxy-L-rhamnonate -> L-rhamnonate + flux reverse coupling for R_RHMND  (cytosol)
   Genes: rhmD [b2247]

33. L-rhamnonate dehydratase
   L-rhamnonate -> H2O + 2-dehydro-3-deoxy-L-rhamnonate + flux forward coupling for R_RHMND  (cytosol)
   Genes: rhmD [b2247]

34. Glycerol dehydrogenase, EC 1.1.1.6
   Glycerol + NAD+ -> Dihydroxyacetone + H+ + NADH + flux forward coupling for R_GLYCDx  (cytosol)
   Genes: gldA [b3945]

35. Alcohol dehydrogenase (glycerol) (rev), EC 1.1.1.21, 1.1.1.72
   Glycerol + NAD+ -> D-Glyceraldehyde + H+ + NADH + flux reverse coupling for R_ALCD19  (cytosol)
   Genes: adhP [b1478] or adhE [b1241]

36. Alcohol dehydrogenase (glycerol), EC 1.1.1.21, 1.1.1.72
   D-Glyceraldehyde + H+ + NADH -> Glycerol + NAD+ + flux forward coupling for R_ALCD19  (cytosol)
   Genes: adhP [b1478] or adhE [b1241]

37. Propanoyl-CoA: succinate CoA-transferase, EC 2.8.3.1
   Propanoyl-CoA + Succinate -> Propionate (n-C3:0) + Succinyl-CoA + flux forward coupling for R_PPCSCT  (cytosol)
   Genes: scpC [b2920]

38. Acetate-CoA ligase (ADP-forming), EC 6.2.1.13
   ATP + CoA + Propionate (n-C3:0) -> ADP + Phosphate + Propanoyl-CoA + flux forward coupling for R_ACCOAL  (cytosol)
   Genes: acs [b4069] or prpE [b0335]

39. Phosphate acetyltransferase, EC 2.3.1.222, 2.3.1.8
   Phosphate + Propanoyl-CoA -> CoA + Propanoyl phosphate + flux forward coupling for R_PTA2  (cytosol)
   Genes: pta [b2297]

40. Propionate kinase, EC 2.7.2.15
   ADP + Propanoyl phosphate -> ATP + Propionate (n-C3:0) + flux forward coupling for R_PPAKr  (cytosol)
   Genes: tdcD [b3115]

41. Propionate kinase (rev), EC 2.7.2.15
   ATP + Propionate (n-C3:0) -> ADP + Propanoyl phosphate + flux reverse coupling for R_PPAKr  (cytosol)
   Genes: tdcD [b3115]

42. Propanoyl-CoA:NADP+ 2-oxidoreductase, EC 1.3.1.-, 1.3.1.84
   NADP+ + Propanoyl-CoA -> H+ + NADPH + Propenoyl-CoA + flux forward coupling for R_PCNO  (cytosol)
   Genes: yhdH [b3253]

43. Propanoyl-CoA:NADP+ 2-oxidoreductase (rev), EC 1.3.1.-, 1.3.1.84
   H+ + NADPH + Propenoyl-CoA -> NADP+ + Propanoyl-CoA + flux reverse coupling for R_PCNO  (cytosol)
   Genes: yhdH [b3253]

44. Methylmalonyl-CoA mutase
   Succinyl-CoA -> (S)-Methylmalonyl-CoA + flux forward coupling for R_MMM  (cytosol)
   Genes: scpA [b2917]

45. Methylmalonyl-CoA decarboxylase, EC 4.1.1.41, 4.1.1.9
   H+ + (S)-Methylmalonyl-CoA -> CO2 + Propanoyl-CoA + flux forward coupling for R_MMCD  (cytosol)
   Genes: scpB [b2919]

46. B-galactosidase, EC 3.2.1.108, 3.2.1.23
   H2O + Lactose -> D-Galactose + D-Glucose + flux forward coupling for R_LACZ  (cytosol)
   Genes: lacZ [b0344]

47. Galactokinase, EC 2.7.1.6
   ATP + D-Galactose -> ADP + Alpha-D-Galactose 1-phosphate + H+ + flux forward coupling for R_GALKr  (cytosol)
   Genes: galK [b0757]

48. UDPglucose--hexose-1-phosphate uridylyltransferase, EC 2.7.7.12
   Alpha-D-Galactose 1-phosphate + UDPglucose -> D-Glucose 1-phosphate + UDPgalactose + flux forward coupling for R_UGLT  (cytosol)
   Genes: galT [b0758]

49. Phosphoglucomutase, EC 5.4.2.2, 5.4.2.5, 5.4.2.8
   D-Glucose 1-phosphate -> D-Glucose 6-phosphate + flux forward coupling for R_PGMT  (cytosol)
   Genes: yqaB [b2690] or pgm [b0688] or ycjU [b1317]

50. Alpha,alpha-trehalose-phosphate synthase (UDP-forming), EC 2.4.1.15
   D-Glucose 6-phosphate + UDPglucose -> H+ + Alpha,alpha'-Trehalose 6-phosphate + UDP + flux forward coupling for R_TRE6PS  (cytosol)
   Genes: otsA [b1896]

51. Trehalose-6-phosphate hydrolase, EC 3.2.1.122, 3.2.1.93
   H2O + Alpha,alpha'-Trehalose 6-phosphate -> D-Glucose 6-phosphate + D-Glucose + flux forward coupling for R_TRE6PH  (cytosol)
   Genes: treC [b4239]

52. Phosphoglucomutase (rev), EC 5.4.2.2, 5.4.2.5, 5.4.2.8
   D-Glucose 6-phosphate -> D-Glucose 1-phosphate + flux reverse coupling for R_PGMT  (cytosol)
   Genes: yqaB [b2690] or pgm [b0688] or ycjU [b1317]

53. UDPglucose--hexose-1-phosphate uridylyltransferase (rev), EC 2.7.7.12
   D-Glucose 1-phosphate + UDPgalactose -> Alpha-D-Galactose 1-phosphate + UDPglucose + flux reverse coupling for R_UGLT  (cytosol)
   Genes: galT [b0758]

54. Galactokinase (rev), EC 2.7.1.6
   ADP + Alpha-D-Galactose 1-phosphate + H+ -> ATP + D-Galactose + flux reverse coupling for R_GALKr  (cytosol)
   Genes: galK [b0757]

55. UDPglucose 4-epimerase, EC 5.1.3.2
   UDPglucose -> UDPgalactose + flux forward coupling for R_UDPG4E  (cytosol)
   Genes: galE [b0759]

56. UDPglucose 4-epimerase (rev), EC 5.1.3.2
   UDPgalactose -> UDPglucose + flux reverse coupling for R_UDPG4E  (cytosol)
   Genes: galE [b0759]

57. Maltodextrin phosphorylase (maltoheptaose) (rev), EC 2.4.1.1
   D-Glucose 1-phosphate + Maltohexaose -> Maltoheptaose + Phosphate + flux reverse coupling for R_MLTP3  (cytosol)
   Genes: malP [b3417]

58. Maltodextrin phosphorylase (maltoheptaose), EC 2.4.1.1
   Maltoheptaose + Phosphate -> D-Glucose 1-phosphate + Maltohexaose + flux forward coupling for R_MLTP3  (cytosol)
   Genes: malP [b3417]

59. Maltodextrin phosphorylase (maltohexaose) (rev), EC 2.4.1.1
   D-Glucose 1-phosphate + Maltopentaose -> Maltohexaose + Phosphate + flux reverse coupling for R_MLTP2  (cytosol)
   Genes: malP [b3417]

60. Maltodextrin phosphorylase (maltohexaose), EC 2.4.1.1
   Maltohexaose + Phosphate -> D-Glucose 1-phosphate + Maltopentaose + flux forward coupling for R_MLTP2  (cytosol)
   Genes: malP [b3417]

61. Maltodextrin phosphorylase (maltopentaose) (rev), EC 2.4.1.1
   D-Glucose 1-phosphate + Maltotetraose -> Maltopentaose + Phosphate + flux reverse coupling for R_MLTP1  (cytosol)
   Genes: malP [b3417]

62. Maltodextrin glucosidase (maltopentaose), EC 3.2.1.20, 3.2.1.74
   H2O + Maltopentaose -> D-Glucose + Maltotetraose + flux forward coupling for R_MLTG3  (cytosol)
   Genes: malZ [b0403]

63. Xylose isomerase, EC 5.3.1.5
   D-Glucose -> D-Fructose + flux forward coupling for R_XYLI2  (cytosol)
   Genes: xylA [b3565]

64. Hexokinase (D-fructose:ATP), EC 2.7.1.1, 2.7.1.4
   ATP + D-Fructose -> ADP + D-Fructose 6-phosphate + H+ + flux forward coupling for R_HEX7  (cytosol)
   Genes: mak [b0394]

65. D-fructose 6-phosphate phosphatase
   D-Fructose 6-phosphate + H2O -> D-Fructose + Phosphate + flux forward coupling for R_F6PP  (cytosol)
   Genes: ybiV [b0822] or yidA [b3697] or yqaB [b2690] or hxpA [b2293] or yigL [b3826]

66. Xylose isomerase (rev), EC 5.3.1.5
   D-Fructose -> D-Glucose + flux reverse coupling for R_XYLI2  (cytosol)
   Genes: xylA [b3565]

67. D-glucose O-acetyltransferase, EC 2.3.1.79
   Acetyl-CoA + D-Glucose -> 6-Acetyl-D-glucose + CoA + flux forward coupling for R_GLCATr  (cytosol)
   Genes: maa [b0459]

68. D-glucose O-acetyltransferase (rev), EC 2.3.1.79
   6-Acetyl-D-glucose + CoA -> Acetyl-CoA + D-Glucose + flux reverse coupling for R_GLCATr  (cytosol)
   Genes: maa [b0459]

69. Acetyl-CoA:acetoacetyl-CoA transferase, EC 2.8.3.8, 2.8.3.9
   Acetoacetate + Acetyl-CoA -> Acetoacetyl-CoA + Acetate + flux forward coupling for R_ACACCT  (cytosol)
   Genes: (atoA [b2222] and atoD [b2221]) or ydiF [b1694]

70. Acetyl-CoA:butyrate-CoA transferase, EC 2.8.3.8
   Acetyl-CoA + Butyrate (n-C4:0) -> Acetate + Butanoyl-CoA + flux forward coupling for R_BUTCT  (cytosol)
   Genes: atoA [b2222] and atoD [b2221]

71. Maltose O-acetyltransferase, EC 2.3.1.79
   Acetyl-CoA + Maltose -> Acetyl-maltose + CoA + flux forward coupling for R_MALTATr  (cytosol)
   Genes: maa [b0459]

72. Maltose O-acetyltransferase (rev), EC 2.3.1.79
   Acetyl-maltose + CoA -> Acetyl-CoA + Maltose + flux reverse coupling for R_MALTATr  (cytosol)
   Genes: maa [b0459]

73. Acetyl-CoA:hexanoate-CoA transferase, EC 2.8.3.8
   Acetyl-CoA + Hexanoate (n-C6:0) -> Acetate + Hexanoyl-CoA (n-C6:0CoA) + flux forward coupling for R_HXCT  (cytosol)
   Genes: atoA [b2222] and atoD [b2221]

74. Amylomaltase (maltopentaose), EC 2.4.1.25
   Maltose + Maltopentaose -> D-Glucose + Maltohexaose + flux forward coupling for R_AMALT3  (cytosol)
   Genes: malQ [b3416]

75. Maltodextrin glucosidase (maltohexaose), EC 3.2.1.20
   H2O + Maltohexaose -> D-Glucose + Maltopentaose + flux forward coupling for R_MLTG4  (cytosol)
   Genes: malZ [b0403]

76. Maltodextrin phosphorylase (maltopentaose), EC 2.4.1.1
   Maltopentaose + Phosphate -> D-Glucose 1-phosphate + Maltotetraose + flux forward coupling for R_MLTP1  (cytosol)
   Genes: malP [b3417]

77. Maltodextrin glucosidase (maltotetraose)
   H2O + Maltotetraose -> D-Glucose + Maltotriose + flux forward coupling for R_MLTG2  (cytosol)
   Genes: malZ [b0403]

78. Maltodextrin glucosidase (maltotriose), EC 3.2.1.20
   H2O + Maltotriose -> D-Glucose + Maltose + flux forward coupling for R_MLTG1  (cytosol)
   Genes: malZ [b0403]

79. Amylomaltase (maltotriose), EC 2.4.1.25
   Maltose + Maltotriose -> D-Glucose + Maltotetraose + flux forward coupling for R_AMALT1  (cytosol)
   Genes: malQ [b3416]

80. Amylomaltase (maltotetraose), EC 2.4.1.25
   Maltose + Maltotetraose -> D-Glucose + Maltopentaose + flux forward coupling for R_AMALT2  (cytosol)
   Genes: malQ [b3416]

81. Amylomaltase (maltohexaose), EC 2.4.1.25
   Maltose + Maltohexaose -> D-Glucose + Maltoheptaose + flux forward coupling for R_AMALT4  (cytosol)
   Genes: malQ [b3416]

82. Maltodextrin glucosidase (maltoheptaose), EC 3.2.1.20
   H2O + Maltoheptaose -> D-Glucose + Maltohexaose + flux forward coupling for R_MLTG5  (cytosol)
   Genes: malZ [b0403]

83. Mannose-6-phosphate isomerase (rev), EC 5.3.1.8
   D-Fructose 6-phosphate -> D-Mannose 6-phosphate + flux reverse coupling for R_MAN6PI  (cytosol)
   Genes: manA [b1613]

84. Mannose-6-phosphate isomerase, EC 5.3.1.8
   D-Mannose 6-phosphate -> D-Fructose 6-phosphate + flux forward coupling for R_MAN6PI  (cytosol)
   Genes: manA [b1613]

85. Sorbitol-6-phosphate dehydrogenase (rev), EC 1.1.1.140
   D-Fructose 6-phosphate + H+ + NADH -> NAD+ + D-Sorbitol 6-phosphate + flux reverse coupling for R_SBTPD  (cytosol)
   Genes: srlD [b2705]

86. Sorbitol-6-phosphate dehydrogenase, EC 1.1.1.140
   NAD+ + D-Sorbitol 6-phosphate -> D-Fructose 6-phosphate + H+ + NADH + flux forward coupling for R_SBTPD  (cytosol)
   Genes: srlD [b2705]

87. Mannitol-1-phosphate 5-dehydrogenase (rev), EC 1.1.1.17
   D-Fructose 6-phosphate + H+ + NADH -> D-Mannitol 1-phosphate + NAD+ + flux reverse coupling for R_M1PD  (cytosol)
   Genes: mtlD [b3600]

88. Mannitol-1-phosphate 5-dehydrogenase, EC 1.1.1.17
   D-Mannitol 1-phosphate + NAD+ -> D-Fructose 6-phosphate + H+ + NADH + flux forward coupling for R_M1PD  (cytosol)
   Genes: mtlD [b3600]

89. Allulose 6-phosphate epimerase (rev), EC 5.1.3.-
   D-Fructose 6-phosphate -> Allulose 6-phosphate + flux reverse coupling for R_ALLULPE  (cytosol)
   Genes: alsE [b4085]

90. Allulose 6-phosphate epimerase, EC 5.1.3.-
   Allulose 6-phosphate -> D-Fructose 6-phosphate + flux forward coupling for R_ALLULPE  (cytosol)
   Genes: alsE [b4085]

91. Allose 6-phosphate isomerase (rev), EC 5.3.1.6
   Allulose 6-phosphate -> D-Allose 6-phosphate + flux reverse coupling for R_ALLPI  (cytosol)
   Genes: rpiB [b4090]

92. Allose 6-phosphate isomerase, EC 5.3.1.6
   D-Allose 6-phosphate -> Allulose 6-phosphate + flux forward coupling for R_ALLPI  (cytosol)
   Genes: rpiB [b4090]

93. Mannose 6-phosphate phosphatase
   H2O + D-Mannose 6-phosphate -> D-Mannose + Phosphate + flux forward coupling for R_MN6PP  (cytosol)
   Genes: ybiV [b0822] or hxpB [b1727] or yidA [b3697] or yigL [b3826]

94. Hexokinase (D-mannose:ATP), EC 2.7.1.1, 2.7.1.7
   ATP + D-Mannose -> ADP + H+ + D-Mannose 6-phosphate + flux forward coupling for R_HEX4  (cytosol)

95. Phosphomannomutase (rev), EC 5.4.2.8
   D-Mannose 6-phosphate -> D-Mannose 1-phosphate + flux reverse coupling for R_PMANM  (cytosol)
   Genes: cpsG [b2048]

96. Phosphomannomutase, EC 5.4.2.8
   D-Mannose 1-phosphate -> D-Mannose 6-phosphate + flux forward coupling for R_PMANM  (cytosol)
   Genes: cpsG [b2048]

97. Fructoselysine phosphate deglycase (rev)
   D-Glucose 6-phosphate + L-Lysine -> Fructoselysine Phosphate + H2O + flux reverse coupling for R_FRULYSDG  (cytosol)
   Genes: frlB [b3371]

98. Fructoselysine phosphate deglycase
   Fructoselysine Phosphate + H2O -> D-Glucose 6-phosphate + L-Lysine + flux forward coupling for R_FRULYSDG  (cytosol)
   Genes: frlB [b3371]

99. Trehalose-phosphatase, EC 3.1.3.12
   H2O + Alpha,alpha'-Trehalose 6-phosphate -> Phosphate + Trehalose + flux forward coupling for R_TRE6PP  (cytosol)
   Genes: otsB [b1897]

100. Alpha,alpha-trehalase, EC 3.2.1.28
   H2O + Trehalose -> 2 D-Glucose + flux forward coupling for R_TREH  (cytosol)
   Genes: treF [b3519]

101. Aldehyde dehydrogenase (butanal, NAD)
   Butanal + H2O + NAD+ -> Butyrate (n-C4:0) + 2 H+ + NADH + flux forward coupling for R_ALDD4  (cytosol)

102. Cinnamate dioxygenase, EC 1.14.12.19
   Trans-Cinnamate + H+ + NADH + O2 -> Cis-3-(3-carboxyethenyl)-3,5-cyclohexadiene-1,2-diol + NAD+ + flux forward coupling for R_CINNDO  (cytosol)
   Genes: hcaD [b2542] and hcaE [b2538] and hcaC [b2540] and hcaF [b2539]

103. 2,3-dihydroxycinnamate dehydrogenase, EC 1.3.1.87
   Cis-3-(3-carboxyethenyl)-3,5-cyclohexadiene-1,2-diol + NAD+ -> 2,3-dihydroxicinnamic acid + H+ + NADH + flux forward coupling for R_DHCIND  (cytosol)
   Genes: hcaB [b2541]

104. 2,3-dihydroxycinnamate 1,2-dioxygenase, EC 1.13.11.16
   2,3-dihydroxicinnamic acid + O2 -> H+ + 2-hydroxy-6-ketononatrienedioate + flux forward coupling for R_DHCINDO  (cytosol)
   Genes: mhpB [b0348]

105. 2-hydroxy-6-ketononotrienedioate hydrolase, EC 3.7.1.14
   H2O + 2-hydroxy-6-ketononatrienedioate -> Fumarate + H+ + 2-Oxopent-4-enoate + flux forward coupling for R_HKNTDH  (cytosol)
   Genes: mhpC [b0349]

106. 2-oxopent-4-enoate hydratase, EC 4.2.1.80
   H2O + 2-Oxopent-4-enoate -> 4-Hydroxy-2-oxopentanoate + flux forward coupling for R_OP4ENH  (cytosol)
   Genes: mhpD [b0350]

107. 4-hydroxy-2-oxopentanoate aldolase, EC 4.1.2.n4, 4.1.3.39
   4-Hydroxy-2-oxopentanoate -> Acetaldehyde + Pyruvate + flux forward coupling for R_HOPNTAL  (cytosol)
   Genes: mhpE [b0352]

108. Aldehyde dehydrogenase (acetaldehyde, NADP), EC 1.2.1.-, 1.2.1.4, 1.2.1.5
   Acetaldehyde + H2O + NADP+ -> Acetate + 2 H+ + NADPH + flux forward coupling for R_ALDD2y  (cytosol)
   Genes: aldB [b3588] or yqhD [b3011] or yghA [b3003] or ybbO [b0493] or ahr [b4269]

109. Phosphoglycolate phosphatase, EC 3.1.3.18
   2-Phosphoglycolate + H2O -> Glycolate + Phosphate + flux forward coupling for R_PGLYCP  (cytosol)
   Genes: gph [b3385]

110. Glycolate oxidase
   Glycolate + Ubiquinone-8 -> Glyoxylate + Ubiquinol-8 + flux forward coupling for R_GLYCTO2  (cytosol)
   Genes: glcD [b2979] and glcE [b4468] and glcF [b4467]

111. Glycolate oxidase
   Glycolate + Menaquinone 8 -> Glyoxylate + Menaquinol 8 + flux forward coupling for R_GLYCTO3  (cytosol)
   Genes: glcD [b2979] and glcE [b4468] and glcF [b4467]

112. Glycolate oxidase
   2-Demethylmenaquinone 8 + Glycolate -> 2-Demethylmenaquinol 8 + Glyoxylate + flux forward coupling for R_GLYCTO4  (cytosol)
   Genes: glcD [b2979] and glcE [b4468] and glcF [b4467]

113. 2,5-diketo-D-gluconate reductase (NADPH), EC 1.1.1.215
   2,5-diketo-D-gluconate + H+ + NADPH -> 5-Dehydro-D-gluconate + NADP+ + flux forward coupling for R_DKGLCNR2y  (cytosol)
   Genes: ghrB [b3553]

114. L-idonate 5-dehydrogenase, EC 1.1.1.264, 1.1.1.366
   5-Dehydro-D-gluconate + H+ + NADH -> L-Idonate + NAD+ + flux forward coupling for R_IDOND  (cytosol)
   Genes: idnD [b4267]

115. L-idonate 5-dehydrogenase (rev), EC 1.1.1.264, 1.1.1.366
   L-Idonate + NAD+ -> 5-Dehydro-D-gluconate + H+ + NADH + flux reverse coupling for R_IDOND  (cytosol)
   Genes: idnD [b4267]

116. L-indonate 5-dehydrogenase (NADP), EC 1.1.1.264
   5-Dehydro-D-gluconate + H+ + NADPH -> L-Idonate + NADP+ + flux forward coupling for R_IDOND2  (cytosol)
   Genes: idnD [b4267]

117. 5-dehydro-D-gluconate reductase, EC 1.1.1.69
   5-Dehydro-D-gluconate + H+ + NADPH -> D-Gluconate + NADP+ + flux forward coupling for R_5DGLCNR  (cytosol)
   Genes: idnO [b4266]

118. Gluconokinase, EC 2.7.1.12
   ATP + D-Gluconate -> 6-Phospho-D-gluconate + ADP + H+ + flux forward coupling for R_GNK  (cytosol)
   Genes: gntK [b3437] or idnK [b4268]

119. Phosphogluconate phosphatase
   6-Phospho-D-gluconate + H2O -> D-Gluconate + Phosphate + flux forward coupling for R_GNP  (cytosol)
   Genes: yieH [b3715] or yqaB [b2690]

120. 5-keto-D-gluconate 5-reductase
   D-Gluconate + NAD+ -> 5-Dehydro-D-gluconate + H+ + NADH + flux forward coupling for R_5DKGR  (cytosol)
   Genes: kduD [b2842] or idnO [b4266]

121. 5-keto-D-gluconate 5-reductase (rev)
   5-Dehydro-D-gluconate + H+ + NADH -> D-Gluconate + NAD+ + flux reverse coupling for R_5DKGR  (cytosol)
   Genes: kduD [b2842] or idnO [b4266]

122. Adenosine hydrolase, EC 3.2.2.1, 3.2.2.7, 3.2.2.8
   Adenosine + H2O -> Adenine + D-Ribose + flux forward coupling for R_ADNUC  (cytosol)
   Genes: rihC [b0030]

123. Ribokinase, EC 2.7.1.15
   ATP + D-Ribose -> ADP + H+ + Alpha-D-Ribose 5-phosphate + flux forward coupling for R_RBK  (cytosol)
   Genes: rbsK [b3752]

124. Ribose 5-phosphate phosphatase
   H2O + Alpha-D-Ribose 5-phosphate -> Phosphate + D-Ribose + flux forward coupling for R_R5PP  (cytosol)
   Genes: ybiV [b0822] or yqaB [b2690] or umpH [b0675] or hxpA [b2293] or yidA [b3697]

125. Phosphopentomutase (rev), EC 5.4.2.2, 5.4.2.7
   Alpha-D-Ribose 5-phosphate -> Alpha-D-Ribose 1-phosphate + flux reverse coupling for R_PPM  (cytosol)
   Genes: deoB [b4383]

126. Phosphopentomutase, EC 5.4.2.2, 5.4.2.7
   Alpha-D-Ribose 1-phosphate -> Alpha-D-Ribose 5-phosphate + flux forward coupling for R_PPM  (cytosol)
   Genes: deoB [b4383]

127. Ribose 1-phosphokinase
   ATP + Alpha-D-Ribose 1-phosphate -> ADP + H+ + D-Ribose 1,5-bisphosphate + flux forward coupling for R_R1PK  (cytosol)

128. Ribose-1,5-bisphosphokinase, EC 2.7.4.23
   ATP + D-Ribose 1,5-bisphosphate -> ADP + 5-Phospho-alpha-D-ribose 1-diphosphate + flux forward coupling for R_R15BPK  (cytosol)
   Genes: phnN [b4094] Closed in the default model.

129. Fructose-1-phosphate kinase, EC 2.7.1.56
   ATP + D-Fructose 1-phosphate -> ADP + D-Fructose 1,6-bisphosphate + H+ + flux forward coupling for R_FRUK  (cytosol)
   Genes: fruK [b2168]

130. 2,3 dioxo-L-gulonate reductase, EC 1.1.1.130
   2,3-Dioxo-L-gulonate + H+ + NADH -> 3-Dehydro-L-gulonate + NAD+ + flux forward coupling for R_DOGULNR  (cytosol)
   Genes: yiaK [b3575]

131. 3-keto-L-gulonate kinase, EC 2.7.1.53
   3-Dehydro-L-gulonate + ATP -> 3-keto-L-gulonate-6-phosphate + ADP + H+ + flux forward coupling for R_3KGK  (cytosol)
   Genes: lyxK [b3580]

132. 3-keto-L-gulonate 6-phosphate decarboxylase, EC 4.1.1.85
   3-keto-L-gulonate-6-phosphate + H+ -> CO2 + L-Xylulose 5-phosphate + flux forward coupling for R_KG6PDC  (cytosol)
   Genes: ulaD [b4196] or sgbH [b3581]

133. L-xylulose 5-phosphate 3-epimerase, EC 5.-.-.-, 5.1.3.22
   L-Xylulose 5-phosphate -> L-Ribulose 5-phosphate + flux forward coupling for R_X5PL3E  (cytosol)
   Genes: ulaE [b4197] or sgbU [b3582]

134. L-ribulose-phosphate 4-epimerase, EC 5.1.3.4
   L-Ribulose 5-phosphate -> D-Xylulose 5-phosphate + flux forward coupling for R_RBP4E  (cytosol)
   Genes: araD [b0061] or ulaF [b4198] or sgbE [b3583]

135. L-ribulose-phosphate 4-epimerase (rev), EC 5.1.3.4
   D-Xylulose 5-phosphate -> L-Ribulose 5-phosphate + flux reverse coupling for R_RBP4E  (cytosol)
   Genes: araD [b0061] or ulaF [b4198] or sgbE [b3583]

136. 2,5-diketo-D-gluconate reductase
   2,5-diketo-D-gluconate + H+ + NADPH -> 2-Dehydro-L-gulonate + NADP+ + flux forward coupling for R_DKGLCNR1  (cytosol)
   Genes: dkgA [b3012] or dkgB [b0207]

137. 2-dehydro-L-gulonate reductase (NADH)
   2-Dehydro-L-gulonate + H+ + NADH -> L-Idonate + NAD+ + flux forward coupling for R_2DGULRx  (cytosol)
   Genes: ghrB [b3553]

138. 2-dehydro-L-gulonate reductase (NADPH)
   2-Dehydro-L-gulonate + H+ + NADPH -> L-Idonate + NADP+ + flux forward coupling for R_2DGULRy  (cytosol)
   Genes: ghrB [b3553]

139. 2-Dehydro-L-gulonate reductase to gluconate (NADH)
   2-Dehydro-L-gulonate + H+ + NADH -> D-Gluconate + NAD+ + flux forward coupling for R_2DGULRGx  (cytosol)
   Genes: ghrB [b3553]

140. 2-Dehydro-L-gulonate reductase to gluconate (NADPH)
   2-Dehydro-L-gulonate + H+ + NADPH -> D-Gluconate + NADP+ + flux forward coupling for R_2DGULRGy  (cytosol)
   Genes: ghrB [b3553]

141. A-galactosidase (melibiose), EC 3.2.1.22
   H2O + Melibiose -> D-Galactose + D-Glucose  (cytosol)
   Genes: melA [b4119]

142. 3-(3-hydroxy-phenyl)propionate hydroxylase, EC 1.14.13.127
   3-(3-hydroxy-phenyl)propionate + H+ + NADH + O2 -> 3-(2,3-Dihydroxyphenyl)propanoate + H2O + NAD+ + flux forward coupling for R_3HPPPNH  (cytosol)
   Genes: mhpA [b0347]

143. 2,3-dihydroxypheylpropionate 1,2-dioxygenase, EC 1.13.11.16
   3-(2,3-Dihydroxyphenyl)propanoate + O2 -> H+ + 2-Hydroxy-6-oxonona-2,4-diene-1,9-dioate + flux forward coupling for R_HPPPNDO  (cytosol)
   Genes: mhpB [b0348]

144. 2-hydroxy-6-ketonona-2,4-dienedioic acid hydrolase, EC 3.7.1.14
   H2O + 2-Hydroxy-6-oxonona-2,4-diene-1,9-dioate -> H+ + 2-Oxopent-4-enoate + Succinate + flux forward coupling for R_HKNDDH  (cytosol)
   Genes: mhpC [b0349]

145. L-ascorbate 6-phosphate lactonase, EC 3.1.1.-
   L-ascorbate-6-phosphate + H2O -> 3-keto-L-gulonate-6-phosphate + H+ + flux forward coupling for R_ASCBPL  (cytosol)
   Genes: ulaG [b4192]

146. 2-O-alpha-mannosyl-6-phosphate-D-glycerate hydrolase, EC 3.2.1.170
   H2O + 2(alpha-D-Mannosyl-6-phosphate)-D-glycerate -> (R)-Glycerate + D-Mannose 6-phosphate + flux forward coupling for R_MANPGH  (cytosol)
   Genes: mngB [b0732]

Subsystem: Alternate Carbon Metabolism